One subsystem of Path2Models BMID000000140603, a genome-scale metabolic model of Synechococcus sp. (strain WH7803): 25 reactions and 21 genes.
The model assigns no subsystems; reactions are grouped by the KEGG pathway of their KEGG reaction, so a group may be only a fragment of its pathway. Arrows are two-way because the pipeline did not curate directions.

1. 3-Phospho-D-glycerate:NAD+ 2-oxidoreductase, EC 1.1.1.95
   H(+) + NADH(2-) + 3-phospho-hydroxypyruvate <-> 3-phospho-D-glycerate + NAD(+)  (intracellular)
   Genes: SynWH7803_1981

2. 2-Phospho-D-glycerate 2,3-phosphomutase, EC 5.4.2.1, 5.4.2.4
   3-phospho-D-glycerate <-> 2-phospho-D-glycerate  (intracellular)
   Genes: SynWH7803_0630 or SynWH7803_1565 or SynWH7803_1995

3. ATP:(R)-glycerate 3-phosphotransferase, EC 2.7.1.31
   H(+) + 3-phospho-D-glycerate + ADP <-> D-glycerate + ATP  (intracellular)
   Genes: SynWH7803_1114

4. L-Homoserine:NAD+ oxidoreductase, EC 1.1.1.3
   H(+) + NADH(2-) + L-aspartate 4-semialdehyde <-> L-homoserine zwitterion + NAD(+)  (intracellular)
   Genes: SynWH7803_1606

5. ATP:L-homoserine O-phosphotransferase, EC 2.7.1.39
   H(+) + O-phosphonato-L-homoserine(2-) + ADP <-> ATP + L-homoserine zwitterion  (intracellular)
   Genes: SynWH7803_0773

6. L-homoserine:NADP+ oxidoreductase, EC 1.1.1.3
   H(+) + L-aspartate 4-semialdehyde + NADPH <-> L-homoserine zwitterion + NADP(+)  (intracellular)
   Genes: SynWH7803_1606

7. L-Aspartate-4-semialdehyde:NADP+ oxidoreductase (phosphorylating), EC 1.2.1.11
   H(+) + 4-phosphonato-L-aspartic acid(2-) + NADPH <-> L-aspartate 4-semialdehyde + NADP(+) + phosphate  (intracellular)
   Genes: SynWH7803_0072

8. dihydrolipoylprotein:NAD+ oxidoreductase, EC 1.8.1.4
   H(+) + NADH(2-) + lipoylprotein <-> dihydrolipoylprotein + NAD(+)  (intracellular)
   Genes: SynWH7803_1744

9. S-aminomethyldihydrolipoylprotein:(6S)-tetrahydrofolate aminomethyltransferase (ammonia-forming), EC 2.1.2.10
   NH4(+) + dihydrolipoylprotein + (6R)-5,10-methylenetetrahydrofolate <-> (6S)-5,6,7,8-tetrahydrofolate + S(8)-aminomethyldihydrolipoylprotein  (intracellular)
   Genes: SynWH7803_2457 or SynWH7803_0303

10. glycine:lipoylprotein oxidoreductase (decarboxylating and acceptor-aminomethylating), EC 1.4.4.2
   CO(2) + S(8)-aminomethyldihydrolipoylprotein <-> glycine + lipoylprotein  (intracellular)
   Genes: SynWH7803_2412

11. L-Serine:glyoxylate aminotransferase, EC 2.6.1.45
   L-serine + glyoxylate <-> glycine + 3-hydroxypyruvate  (intracellular)
   Genes: SynWH7803_1345 or SynWH7803_0303

12. sarcosine:oxygen oxidoreductase (demethylating), EC 1.5.3.1
   H2O + sarcosine + dioxygen <-> hydrogen peroxide + glycine + formaldehyde  (intracellular)
   Genes: SynWH7803_0274

13. sarcosine:electron-transfer flavoprotein oxidoreductase (demethylating), EC 1.5.8.3
   H2O + Electron-transferring flavoprotein + sarcosine <-> a reduced electron-transfer flavoprotein + glycine + formaldehyde  (intracellular)
   Genes: SynWH7803_0274

14. 5,10-Methylenetetrahydrofolate:glycine hydroxymethyltransferase, EC 2.1.2.1
   (6R)-5,10-methylenetetrahydrofolate + H2O + glycine <-> L-serine + (6S)-5,6,7,8-tetrahydrofolate  (intracellular)
   Genes: SynWH7803_0303 or SynWH7803_2457

15. L-Serine:pyruvate aminotransferase, EC 2.6.1.51
   pyruvate + L-serine <-> L-alanine zwitterion + 3-hydroxypyruvate  (intracellular)
   Genes: SynWH7803_1345

16. L-serine ammonia-lyase, EC 4.2.1.13, 4.3.1.15, 4.3.1.17, 4.3.1.19
   NH4(+) + pyruvate <-> L-serine  (intracellular)
   Genes: SynWH7803_1222

17. L-serine hydro-lyase [adding 1-C-(indol-3-yl)glycerol 3-phosphate; L-tryptophan and glyceraldehyde-3-phosphate-forming], EC 4.2.1.20
   H2O + D-glyceraldehyde 3-phosphate + L-tryptophan zwitterion <-> L-serine + (1S,2R)-1-C-(indol-3-yl)glycerol 3-phosphate(2-)  (intracellular)
   Genes: SynWH7803_0732 or SynWH7803_2299

18. Glycine:2-oxoglutarate aminotransferase, EC 2.6.1.4, 2.6.1.44
   2-oxoglutarate + glycine <-> glyoxylate + L-glutamate  (intracellular)
   Genes: SynWH7803_1345

19. Glycine:ferricytochrome-c oxidoreductase (deaminating), EC 1.4.2.1
   H2O + 2 ferricytochrome c + glycine <-> 2 H(+) + NH4(+) + 2 ferrocytochrome c + glyoxylate  (intracellular)
   Genes: SynWH7803_1345

20. glycine:oxygen oxidoreductase (deaminating), EC 1.4.3.19, 1.4.3.3
   H2O + glycine + dioxygen <-> NH4(+) + hydrogen peroxide + glyoxylate  (intracellular)
   Genes: SynWH7803_1345

21. L-threonine ammonia-lyase (2-oxobutanoate-forming), EC 4.3.1.19
   NH4(+) + 2-oxobutanoate <-> L-threonine zwitterion  (intracellular)
   Genes: SynWH7803_1222

22. O-phospho-L-homoserine phosphate-lyase (adding water;L-threonine-forming), EC 4.2.3.1, 4.2.99.2
   O-phosphonato-L-homoserine(2-) + H2O <-> L-threonine zwitterion + phosphate  (intracellular)
   Genes: SynWH7803_2533

23. aminoacetone:oxygen oxidoreductase(deaminating), EC 1.4.3.21, 1.4.3.4
   NH4(+) + hydrogen peroxide + methylglyoxal <-> ammonioacetone + H2O + dioxygen  (intracellular)
   Genes: SynWH7803_0067

24. ATP:L-aspartate 4-phosphotransferase, EC 2.7.2.4
   ATP + L-aspartate(1-) <-> 4-phosphonato-L-aspartic acid(2-) + ADP  (intracellular)
   Genes: SynWH7803_0081

25. Trimethylaminoacetate:L-homosysteine S-methyltransferase, EC 2.1.1.5
   homocysteine zwitterion + betaine <-> N,N-dimethylglycine zwitterion + L-methionine zwitterion  (intracellular)
   Genes: SynWH7803_1277

Genes: SynWH7803_0630, SynWH7803_1565, SynWH7803_1995, SynWH7803_1114, SynWH7803_1345, SynWH7803_0303, SynWH7803_1981, SynWH7803_0081, SynWH7803_0274, SynWH7803_2457, SynWH7803_1222, SynWH7803_2533, SynWH7803_0072, SynWH7803_0773, SynWH7803_2412, SynWH7803_1606, SynWH7803_0067, SynWH7803_1744, SynWH7803_0732, SynWH7803_2299, SynWH7803_1277

Subsystem: Glycine, serine and threonine metabolism